# Biosynthesis of amino acids - Kitasatospora sp. MMS16-BH015
KEGG pathway kit01230
Organism: Kitasatospora sp. MMS16-BH015 (Prokaryotes > Bacteria > Actinomycetota > Kitasatospora)
Derived from the reference map by orthology, which does not show that the pathway is active here.
Only part of this genome's gene assignments is listed here.
Class: Pathway map

Valine/isoleucine biosynthesis, pyruvate => valine / 2-oxobutanoate => isoleucine (module M00019, complete in this genome)
1. Pyruvate => (S)-2-Acetolactate. (S)-2-Acetolactate + CO2 <=> 2 Pyruvate (R00226, EC 2.2.1.6). Catalysed by acetolactate synthase I/II/III large subunit: CFP65_0282, CFP65_5081; acetolactate synthase I/III small subunit: CFP65_5082.
2. (S)-2-Acetolactate <=> 3-Hydroxy-3-methyl-2-oxobutanoic acid (R05071, EC 1.1.1.86). Catalysed by ketol-acid reductoisomerase: CFP65_5083.
3. 3-Hydroxy-3-methyl-2-oxobutanoic acid => (R)-2,3-Dihydroxy-3-methylbutanoate. (R)-2,3-Dihydroxy-3-methylbutanoate + NADP+ <=> 3-Hydroxy-3-methyl-2-oxobutanoic acid + NADPH + H+ (R04440, EC 1.1.1.86). Catalysed by ketol-acid reductoisomerase: CFP65_5083.
- Alternative to steps 2-3: (S)-2-Acetolactate => (R)-2,3-Dihydroxy-3-methylbutanoate. (R)-2,3-Dihydroxy-3-methylbutanoate + NADP+ <=> (S)-2-Acetolactate + NADPH + H+ (R04439, EC 1.1.1.86). Catalysed by ketol-acid reductoisomerase: CFP65_5083.
4. (R)-2,3-Dihydroxy-3-methylbutanoate => 3-Methyl-2-oxobutanoic acid. (R)-2,3-Dihydroxy-3-methylbutanoate <=> 3-Methyl-2-oxobutanoic acid + H2O (R04441, EC 4.2.1.9). Catalysed by dihydroxy-acid dehydratase: CFP65_3166.
5. 3-Methyl-2-oxobutanoic acid <=> L-Valine. L-Valine + 2-Oxoglutarate <=> 3-Methyl-2-oxobutanoic acid + L-Glutamate (R01214, EC 2.6.1.42). Catalysed by branched-chain amino acid aminotransferase: CFP65_1096, CFP65_1608, CFP65_5094.
6. New starting compound: 2-Oxobutanoate => (S)-2-Aceto-2-hydroxybutanoate. Pyruvate + 2-Oxobutanoate <=> (S)-2-Aceto-2-hydroxybutanoate + CO2 (R08648, EC 2.2.1.6). Catalysed by acetolactate synthase I/II/III large subunit: CFP65_0282, CFP65_5081; acetolactate synthase I/III small subunit: CFP65_5082.
7. (S)-2-Aceto-2-hydroxybutanoate <=> (R)-3-Hydroxy-3-methyl-2-oxopentanoate (R05069, EC 1.1.1.86). Catalysed by ketol-acid reductoisomerase: CFP65_5083.
8. (R)-3-Hydroxy-3-methyl-2-oxopentanoate => (R)-2,3-Dihydroxy-3-methylpentanoate. (R)-2,3-Dihydroxy-3-methylpentanoate + NADP+ <=> (R)-3-Hydroxy-3-methyl-2-oxopentanoate + NADPH + H+ (R05068, EC 1.1.1.86). Catalysed by ketol-acid reductoisomerase: CFP65_5083.
9. (R)-2,3-Dihydroxy-3-methylpentanoate => (S)-3-Methyl-2-oxopentanoic acid. (R)-2,3-Dihydroxy-3-methylpentanoate <=> (S)-3-Methyl-2-oxopentanoic acid + H2O (R05070, EC 4.2.1.9). Catalysed by dihydroxy-acid dehydratase: CFP65_3166.
10. (S)-3-Methyl-2-oxopentanoic acid <=> L-Isoleucine. L-Isoleucine + 2-Oxoglutarate <=> (S)-3-Methyl-2-oxopentanoic acid + L-Glutamate (R02199, EC 2.6.1.42). Catalysed by branched-chain amino acid aminotransferase: CFP65_1096, CFP65_1608, CFP65_5094.

Lysine biosynthesis, succinyl-DAP pathway, aspartate => lysine (module M00016, complete in this genome)
1. L-Aspartate => 4-Phospho-L-aspartate. ATP + L-Aspartate <=> ADP + 4-Phospho-L-aspartate (R00480, EC 2.7.2.4). Catalysed by aspartate kinase: CFP65_3522.
2. 4-Phospho-L-aspartate => L-Aspartate 4-semialdehyde. L-Aspartate 4-semialdehyde + Orthophosphate + NADP+ <=> 4-Phospho-L-aspartate + NADPH + H+ (R02291, EC 1.2.1.11). Catalysed by aspartate-semialdehyde dehydrogenase: CFP65_1808, CFP65_3639.
3. L-Aspartate 4-semialdehyde => (2S,4S)-4-Hydroxy-2,3,4,5-tetrahydrodipicolinate. L-Aspartate 4-semialdehyde + Pyruvate <=> (2S,4S)-4-Hydroxy-2,3,4,5-tetrahydrodipicolinate + H2O (R10147, EC 4.3.3.7). Catalysed by 4-hydroxy-tetrahydrodipicolinate synthase: CFP65_1809, CFP65_2435.
4. (2S,4S)-4-Hydroxy-2,3,4,5-tetrahydrodipicolinate => 2,3,4,5-Tetrahydrodipicolinate. 2,3,4,5-Tetrahydrodipicolinate + NAD+ + H2O <=> (2S,4S)-4-Hydroxy-2,3,4,5-tetrahydrodipicolinate + NADH + H+ (R04198, EC 1.17.1.8). Catalysed by 4-hydroxy-tetrahydrodipicolinate reductase: CFP65_2438. Alternatively: 2,3,4,5-Tetrahydrodipicolinate + NADP+ + H2O <=> (2S,4S)-4-Hydroxy-2,3,4,5-tetrahydrodipicolinate + NADPH + H+ (R04199, EC 1.17.1.8). Catalysed by 4-hydroxy-tetrahydrodipicolinate reductase: CFP65_2438.
5. 2,3,4,5-Tetrahydrodipicolinate => N-Succinyl-2-L-amino-6-oxoheptanedioate. Succinyl-CoA + 2,3,4,5-Tetrahydrodipicolinate + H2O <=> CoA + N-Succinyl-2-L-amino-6-oxoheptanedioate (R04365, EC 2.3.1.117). Catalysed by 2,3,4,5-tetrahydropyridine-2,6-dicarboxylate N-succinyltransferase: CFP65_2415.
6. N-Succinyl-2-L-amino-6-oxoheptanedioate => N-Succinyl-LL-2,6-diaminoheptanedioate. N-Succinyl-LL-2,6-diaminoheptanedioate + 2-Oxoglutarate <=> N-Succinyl-2-L-amino-6-oxoheptanedioate + L-Glutamate (R04475, EC 2.6.1.17). Catalysed by acetylornithine/N-succinyldiaminopimelate aminotransferase: CFP65_1119, CFP65_5837; N-succinyldiaminopimelate aminotransferase: CFP65_3091, CFP65_3667.
7. N-Succinyl-LL-2,6-diaminoheptanedioate => LL-2,6-Diaminoheptanedioate. N-Succinyl-LL-2,6-diaminoheptanedioate + H2O <=> Succinate + LL-2,6-Diaminoheptanedioate (R02734, EC 3.5.1.18). Catalysed by succinyl-diaminopimelate desuccinylase: CFP65_4803.
8. LL-2,6-Diaminoheptanedioate <=> meso-2,6-Diaminoheptanedioate (R02735, EC 5.1.1.7). Catalysed by diaminopimelate epimerase: CFP65_5225.
9. meso-2,6-Diaminoheptanedioate => L-Lysine. meso-2,6-Diaminoheptanedioate <=> L-Lysine + CO2 (R00451, EC 4.1.1.20). Catalysed by diaminopimelate decarboxylase: CFP65_3131, CFP65_4955.

Histidine biosynthesis, PRPP => histidine (module M00026, complete in this genome)
1. 5-Phospho-alpha-D-ribose 1-diphosphate => 1-(5-Phospho-D-ribosyl)-ATP. 1-(5-Phospho-D-ribosyl)-ATP + Diphosphate <=> ATP + 5-Phospho-alpha-D-ribose 1-diphosphate (R01071, EC 2.4.2.17). Catalysed by ATP phosphoribosyltransferase: CFP65_0697.
2. 1-(5-Phospho-D-ribosyl)-ATP => Phosphoribosyl-AMP. 1-(5-Phospho-D-ribosyl)-ATP + H2O <=> Phosphoribosyl-AMP + Diphosphate (R04035, EC 3.6.1.31). Catalysed by phosphoribosyl-ATP pyrophosphohydrolase: CFP65_0698.
3. Phosphoribosyl-AMP => 5-(5-Phospho-D-ribosylaminoformimino)-1-(5-phosphoribosyl)-imidazole-4-carboxamide. Phosphoribosyl-AMP + H2O <=> 5-(5-Phospho-D-ribosylaminoformimino)-1-(5-phosphoribosyl)-imidazole-4-carboxamide (R04037, EC 3.5.4.19). Catalysed by phosphoribosyl-AMP cyclohydrolase: CFP65_1767.
4. 5-(5-Phospho-D-ribosylaminoformimino)-1-(5-phosphoribosyl)-imidazole-4-carboxamide <=> N-(5'-Phospho-D-1'-ribulosylformimino)-5-amino-1-(5''-phospho-D-ribosyl)-4-imidazolecarboxamide (R04640, EC 5.3.1.16). Catalysed by phosphoribosyl isomerase A: CFP65_1774.
5. N-(5'-Phospho-D-1'-ribulosylformimino)-5-amino-1-(5''-phospho-D-ribosyl)-4-imidazolecarboxamide => D-erythro-1-(Imidazol-4-yl)glycerol 3-phosphate. N-(5'-Phospho-D-1'-ribulosylformimino)-5-amino-1-(5''-phospho-D-ribosyl)-4-imidazolecarboxamide + L-Glutamine <=> D-erythro-1-(Imidazol-4-yl)glycerol 3-phosphate + 1-(5'-Phosphoribosyl)-5-amino-4-imidazolecarboxamide + L-Glutamate (R04558, EC 4.3.2.10). Catalysed by imidazole glycerol-phosphate synthase subunit HisF: CFP65_1772; imidazole glycerol-phosphate synthase subunit HisH: CFP65_1775.
6. D-erythro-1-(Imidazol-4-yl)glycerol 3-phosphate => 3-(Imidazol-4-yl)-2-oxopropyl phosphate. D-erythro-1-(Imidazol-4-yl)glycerol 3-phosphate <=> 3-(Imidazol-4-yl)-2-oxopropyl phosphate + H2O (R03457, EC 4.2.1.19). Catalysed by imidazoleglycerol-phosphate dehydratase: CFP65_1777.
7. 3-(Imidazol-4-yl)-2-oxopropyl phosphate => L-Histidinol phosphate. L-Histidinol phosphate + 2-Oxoglutarate <=> 3-(Imidazol-4-yl)-2-oxopropyl phosphate + L-Glutamate (R03243, EC 2.6.1.9). Catalysed by histidinol-phosphate aminotransferase: CFP65_1221, CFP65_1778, CFP65_3473, CFP65_3905, CFP65_5432, CFP65_5548.
8. L-Histidinol phosphate => L-Histidinol. L-Histidinol phosphate + H2O <=> L-Histidinol + Orthophosphate (R03013, EC 3.1.3.15). Catalysed by histidinol-phosphatase: CFP65_4874, CFP65_5841.
9. L-Histidinol => L-Histidinal. L-Histidinol + NAD+ <=> L-Histidinal + NADH + H+ (R03012, EC 1.1.1.23). Catalysed by histidinol dehydrogenase: CFP65_1779.
10. L-Histidinal => L-Histidine. L-Histidinal + H2O + NAD+ <=> L-Histidine + NADH + H+ (R01163, EC 1.1.1.23). Catalysed by histidinol dehydrogenase: CFP65_1779.

Glycolysis, core module involving three-carbon compounds (module M00002, complete in this genome)
1. Glycerone phosphate <=> D-Glyceraldehyde 3-phosphate. D-Glyceraldehyde 3-phosphate <=> Glycerone phosphate (R01015, EC 5.3.1.1). Catalysed by triosephosphate isomerase (TIM): CFP65_5445.
2. D-Glyceraldehyde 3-phosphate <=> 3-Phospho-D-glyceroyl phosphate. D-Glyceraldehyde 3-phosphate + Orthophosphate + NAD+ <=> 3-Phospho-D-glyceroyl phosphate + NADH + H+ (R01061, EC 1.2.1.12). Catalysed by glyceraldehyde 3-phosphate dehydrogenase (phosphorylating): CFP65_1336, CFP65_5443, CFP65_5883.
3. 3-Phospho-D-glyceroyl phosphate <=> 3-Phospho-D-glycerate. ATP + 3-Phospho-D-glycerate <=> ADP + 3-Phospho-D-glyceroyl phosphate (R01512, EC 2.7.2.3). Catalysed by phosphoglycerate kinase: CFP65_5444.
4. 3-Phospho-D-glycerate <=> 2-Phospho-D-glycerate. 2-Phospho-D-glycerate <=> 3-Phospho-D-glycerate (R01518, EC 5.4.2.11). Catalysed by 2,3-bisphosphoglycerate-dependent phosphoglycerate mutase: CFP65_3265.
5. 2-Phospho-D-glycerate <=> Phosphoenolpyruvate. 2-Phospho-D-glycerate <=> Phosphoenolpyruvate + H2O (R00658, EC 4.2.1.11). Catalysed by enolase 1/2/3: CFP65_4657.
6. Phosphoenolpyruvate => Pyruvate. ATP + Pyruvate <=> ADP + Phosphoenolpyruvate (R00200, EC 2.7.1.40). Catalysed by pyruvate kinase: CFP65_1734, CFP65_5022.

Threonine biosynthesis, aspartate => homoserine => threonine (module M00018, complete in this genome)
1. L-Aspartate => 4-Phospho-L-aspartate. Reaction R00480 (CFP65_3522), as in step 1 of module M00016.
2. 4-Phospho-L-aspartate => L-Aspartate 4-semialdehyde. Reaction R02291 (CFP65_1808, CFP65_3639), as in step 2 of module M00016.
3. L-Aspartate 4-semialdehyde => L-Homoserine. L-Homoserine + NAD+ <=> L-Aspartate 4-semialdehyde + NADH + H+ (R01773, EC 1.1.1.3). Catalysed by homoserine dehydrogenase: CFP65_4956. Alternatively: L-Homoserine + NADP+ <=> L-Aspartate 4-semialdehyde + NADPH + H+ (R01775, EC 1.1.1.3). Catalysed by homoserine dehydrogenase: CFP65_4956.
4. L-Homoserine => O-Phospho-L-homoserine. ATP + L-Homoserine <=> ADP + O-Phospho-L-homoserine (R01771, EC 2.7.1.39). Catalysed by homoserine kinase: CFP65_4958.
5. O-Phospho-L-homoserine => L-Threonine. O-Phospho-L-homoserine + H2O <=> L-Threonine + Orthophosphate (R01466, EC 4.2.3.1). Catalysed by threonine synthase: CFP65_4031, CFP65_4378, CFP65_4957.

Ornithine biosynthesis, glutamate => ornithine (module M00028, complete in this genome)
1. L-Glutamate => N-Acetyl-L-glutamate. Acetyl-CoA + L-Glutamate <=> CoA + N-Acetyl-L-glutamate (R00259, EC 2.3.1.1). Catalysed by amino-acid N-acetyltransferase: CFP65_3198; glutamate N-acetyltransferase / amino-acid N-acetyltransferase: CFP65_1121; N-acetylglutamate synthase: CFP65_4798.
2. N-Acetyl-L-glutamate => N-Acetyl-L-glutamate 5-phosphate. ATP + N-Acetyl-L-glutamate <=> ADP + N-Acetyl-L-glutamate 5-phosphate (R02649, EC 2.7.2.8). Catalysed by acetylglutamate kinase: CFP65_1120.
3. N-Acetyl-L-glutamate 5-phosphate => N-Acetyl-L-glutamate 5-semialdehyde. N-Acetyl-L-glutamate 5-semialdehyde + Orthophosphate + NADP+ <=> N-Acetyl-L-glutamate 5-phosphate + NADPH + H+ (R03443, EC 1.2.1.38). Catalysed by N-acetyl-gamma-glutamyl-phosphate reductase: CFP65_1122.
4. N-Acetyl-L-glutamate 5-semialdehyde => N-Acetylornithine. N-Acetylornithine + 2-Oxoglutarate <=> N-Acetyl-L-glutamate 5-semialdehyde + L-Glutamate (R02283, EC 2.6.1.11). Catalysed by acetylornithine/N-succinyldiaminopimelate aminotransferase: CFP65_1119, CFP65_5837.
5. N-Acetylornithine => L-Ornithine. N-Acetylornithine + L-Glutamate <=> L-Ornithine + N-Acetyl-L-glutamate (R02282, EC 2.3.1.35). Catalysed by glutamate N-acetyltransferase / amino-acid N-acetyltransferase: CFP65_1121.

Pentose phosphate pathway, non-oxidative phase, fructose-6P => ribose-5P (module M00007, complete in this genome)
1. D-Fructose 6-phosphate + D-Glyceraldehyde 3-phosphate <=> D-Erythrose 4-phosphate + D-Xylulose 5-phosphate (R01067, EC 2.2.1.1). Catalysed by transketolase: CFP65_1694, CFP65_1695, CFP65_3944, CFP65_3945, CFP65_5464.
2. D-Erythrose 4-phosphate + D-Fructose 6-phosphate <=> Sedoheptulose 7-phosphate + D-Glyceraldehyde 3-phosphate. Sedoheptulose 7-phosphate + D-Glyceraldehyde 3-phosphate <=> D-Erythrose 4-phosphate + D-Fructose 6-phosphate (R08575, EC 2.2.1.2). Catalysed by transaldolase: CFP65_5463, CFP65_7299.
3. Sedoheptulose 7-phosphate + D-Glyceraldehyde 3-phosphate <=> D-Ribose 5-phosphate + D-Xylulose 5-phosphate (R01641, EC 2.2.1.1). Catalysed by transketolase: CFP65_1694, CFP65_1695, CFP65_3944, CFP65_3945, CFP65_5464.
4. D-Xylulose 5-phosphate <=> D-Ribulose 5-phosphate. D-Ribulose 5-phosphate <=> D-Xylulose 5-phosphate (R01529, EC 5.1.3.1). Catalysed by ribulose-phosphate 3-epimerase: CFP65_0995.
5. D-Ribulose 5-phosphate <=> D-Ribose 5-phosphate. D-Ribose 5-phosphate <=> D-Ribulose 5-phosphate (R01056, EC 5.3.1.6). Catalysed by ribose 5-phosphate isomerase B: CFP65_2398.

Serine biosynthesis, glycerate-3P => serine (module M00020, complete in this genome)
1. 3-Phospho-D-glycerate <=> 3-Phosphonooxypyruvate. 3-Phospho-D-glycerate + NAD+ <=> 3-Phosphonooxypyruvate + NADH + H+ (R01513, EC 1.1.1.95). Catalysed by D-3-phosphoglycerate dehydrogenase / 2-oxoglutarate reductase: CFP65_3396, CFP65_5084.
2. 3-Phosphonooxypyruvate <=> O-Phospho-L-serine. O-Phospho-L-serine + 2-Oxoglutarate <=> 3-Phosphonooxypyruvate + L-Glutamate (R04173, EC 2.6.1.52). Catalysed by phosphoserine aminotransferase: CFP65_4424.
3. O-Phospho-L-serine => L-Serine. O-Phospho-L-serine + H2O <=> L-Serine + Orthophosphate (R00582, EC 3.1.3.3). Catalysed by phosphoserine phosphatase: CFP65_5639.

Citrate cycle, first carbon oxidation, oxaloacetate => 2-oxoglutarate (module M00010, complete in this genome)
1. Oxaloacetate + Acetyl-CoA => Citrate. Citrate + CoA <=> Acetyl-CoA + H2O + Oxaloacetate (R00351, EC 2.3.3.1). Catalysed by citrate synthase: CFP65_4425, CFP65_5310, CFP65_6759, CFP65_6760.
2. Citrate => Isocitrate. Citrate <=> cis-Aconitate + H2O (R01325, EC 4.2.1.3). Catalysed by aconitate hydratase: CFP65_2408. Then: Isocitrate <=> cis-Aconitate + H2O (R01900, EC 4.2.1.3). Catalysed by aconitate hydratase: CFP65_2408. Alternatively: Citrate <=> Isocitrate (R01324, EC 4.2.1.3). Catalysed by aconitate hydratase: CFP65_2408.
3. Isocitrate => 2-Oxoglutarate. Isocitrate + NADP+ <=> Oxalosuccinate + NADPH + H+ (R01899, EC 1.1.1.42). Catalysed by isocitrate dehydrogenase: CFP65_0850. Then: Oxalosuccinate <=> 2-Oxoglutarate + CO2 (R00268, EC 1.1.1.42). Catalysed by isocitrate dehydrogenase: CFP65_0850. Alternatively: Isocitrate + NADP+ <=> 2-Oxoglutarate + CO2 + NADPH + H+ (R00267, EC 1.1.1.42). Catalysed by isocitrate dehydrogenase: CFP65_0850.

Proline biosynthesis, glutamate => proline (module M00015, complete in this genome)
1. L-Glutamate => L-Glutamyl 5-phosphate. ATP + L-Glutamate <=> ADP + L-Glutamyl 5-phosphate (R00239, EC 2.7.2.11). Catalysed by glutamate 5-kinase: CFP65_2364.
2. L-Glutamyl 5-phosphate => L-Glutamate 5-semialdehyde. L-Glutamate 5-semialdehyde + Orthophosphate + NADP+ <=> L-Glutamyl 5-phosphate + NADPH + H+ (R03313, EC 1.2.1.41). Catalysed by glutamate-5-semialdehyde dehydrogenase: CFP65_2362.
3. L-Glutamate 5-semialdehyde => (S)-1-Pyrroline-5-carboxylate. L-Glutamate 5-semialdehyde <=> (S)-1-Pyrroline-5-carboxylate + H2O (R03314). Non-enzymatic.
4. (S)-1-Pyrroline-5-carboxylate => L-Proline. L-Proline + NADP+ <=> (S)-1-Pyrroline-5-carboxylate + NADPH + H+ (R01251, EC 1.5.1.2). Catalysed by pyrroline-5-carboxylate reductase: CFP65_3161.

Arginine biosynthesis, ornithine => arginine (module M00844, complete in this genome)
1. Carbamoyl phosphate + L-Ornithine => L-Citrulline. Carbamoyl phosphate + L-Ornithine <=> Orthophosphate + L-Citrulline (R01398, EC 2.1.3.3). Catalysed by ornithine carbamoyltransferase: CFP65_2412, CFP65_3403.
2. L-Citrulline + L-Aspartate => N-(L-Arginino)succinate. ATP + L-Citrulline + L-Aspartate <=> AMP + Diphosphate + N-(L-Arginino)succinate (R01954, EC 6.3.4.5). Catalysed by argininosuccinate synthase: CFP65_1116.
3. N-(L-Arginino)succinate => L-Arginine + Fumarate. N-(L-Arginino)succinate <=> Fumarate + L-Arginine (R01086, EC 4.3.2.1). Catalysed by argininosuccinate lyase: CFP65_1115.

Methionine biosynthesis, aspartate => homoserine => methionine (module M00017, partly present)
1. L-Aspartate => 4-Phospho-L-aspartate. Reaction R00480 (CFP65_3522), as in step 1 of module M00016.
2. 4-Phospho-L-aspartate => L-Aspartate 4-semialdehyde. Reaction R02291 (CFP65_1808, CFP65_3639), as in step 2 of module M00016.
3. L-Aspartate 4-semialdehyde => L-Homoserine. Reaction R01773 (CFP65_4956), as in step 3 of module M00018. Alternatively: Reaction R01775 (CFP65_4956), as in step 3 of module M00018.
4. L-Homoserine => O-Succinyl-L-homoserine. Reaction R01777.
5. O-Succinyl-L-homoserine => L-Cystathionine. O-Succinyl-L-homoserine + L-Cysteine <=> L-Cystathionine + Succinate (R03260, EC 2.5.1.48). Catalysed by cystathionine gamma-synthase: CFP65_4680.
6. From the product of step 3: L-Homoserine => O-Phospho-L-homoserine. Reaction R01771 (CFP65_4958), as in step 4 of module M00018.
7. O-Phospho-L-homoserine => L-Cystathionine. Reaction R13363.
8. L-Cystathionine => L-Homocysteine. L-Cystathionine + H2O <=> L-Homocysteine + Ammonia + Pyruvate (R01286, EC 4.4.1.13). Catalysed by cysteine-S-conjugate beta-lyase: CFP65_6450.
9. L-Homocysteine => L-Methionine. 5-Methyltetrahydrofolate + L-Homocysteine <=> Tetrahydrofolate + L-Methionine (R00946, EC 2.1.1.13). Catalysed by 5-methyltetrahydrofolate--homocysteine methyltransferase: CFP65_1329, CFP65_4190, CFP65_6020. Alternatively: 5-Methyltetrahydropteroyltri-L-glutamate + L-Homocysteine <=> Tetrahydropteroyltri-L-glutamate + L-Methionine (R04405, EC 2.1.1.14). Catalysed by 5-methyltetrahydropteroyltriglutamate--homocysteine methyltransferase: CFP65_0530.

Shikimate pathway, phosphoenolpyruvate + erythrose-4P => chorismate (module M00022, partly present)
1. Phosphoenolpyruvate + D-Erythrose 4-phosphate => 2-Dehydro-3-deoxy-D-arabino-heptonate 7-phosphate. Phosphoenolpyruvate + D-Erythrose 4-phosphate + H2O <=> 2-Dehydro-3-deoxy-D-arabino-heptonate 7-phosphate + Orthophosphate (R01826, EC 2.5.1.54). Catalysed by 3-deoxy-7-phosphoheptulonate synthase: CFP65_1905, CFP65_3613, CFP65_4196, CFP65_4353.
2. 2-Dehydro-3-deoxy-D-arabino-heptonate 7-phosphate => 3-Dehydroquinate. 2-Dehydro-3-deoxy-D-arabino-heptonate 7-phosphate <=> 3-Dehydroquinate + Orthophosphate (R03083, EC 4.2.3.4). Catalysed by 3-dehydroquinate synthase: CFP65_1046.
3. 3-Dehydroquinate => 3-Dehydroshikimate. 3-Dehydroquinate <=> 3-Dehydroshikimate + H2O (R03084, EC 4.2.1.10). Catalysed by 3-dehydroquinate dehydratase II: CFP65_1045.
4. 3-Dehydroshikimate => Shikimate. Reaction R02413.
5. Shikimate => Shikimate 3-phosphate. ATP + Shikimate <=> ADP + Shikimate 3-phosphate (R02412, EC 2.7.1.71). Catalysed by shikimate kinase: CFP65_1047, CFP65_3608.
6. Shikimate 3-phosphate => 5-O-(1-Carboxyvinyl)-3-phosphoshikimate. Phosphoenolpyruvate + Shikimate 3-phosphate <=> Orthophosphate + 5-O-(1-Carboxyvinyl)-3-phosphoshikimate (R03460, EC 2.5.1.19). Catalysed by 3-phosphoshikimate 1-carboxyvinyltransferase: CFP65_3597, CFP65_4877.
7. 5-O-(1-Carboxyvinyl)-3-phosphoshikimate => Chorismate. 5-O-(1-Carboxyvinyl)-3-phosphoshikimate <=> Chorismate + Orthophosphate (R01714, EC 4.2.3.5). Catalysed by chorismate synthase: CFP65_1048.

Tryptophan biosynthesis, chorismate => tryptophan (module M00023, partly present)
1. Chorismate => Anthranilate. Chorismate + Ammonia <=> Anthranilate + Pyruvate + H2O (R00985, EC 4.1.3.27). Catalysed by anthranilate synthase component I: CFP65_1766. Alternatively: Chorismate + L-Glutamine <=> Anthranilate + Pyruvate + L-Glutamate (R00986, EC 4.1.3.27). Catalysed by anthranilate synthase component I: CFP65_1766.
2. Anthranilate => N-(5-Phospho-D-ribosyl)anthranilate. N-(5-Phospho-D-ribosyl)anthranilate + Diphosphate <=> Anthranilate + 5-Phospho-alpha-D-ribose 1-diphosphate (R01073, EC 2.4.2.18). Catalysed by anthranilate phosphoribosyltransferase: CFP65_1934, CFP65_5717.
3. N-(5-Phospho-D-ribosyl)anthranilate <=> 1-(2-Carboxyphenylamino)-1-deoxy-D-ribulose 5-phosphate (R03509, EC 5.3.1.24). Catalysed by phosphoribosylanthranilate isomerase: CFP65_3389, CFP65_5720; phosphoribosyl isomerase A: CFP65_1774.
4. 1-(2-Carboxyphenylamino)-1-deoxy-D-ribulose 5-phosphate => Indoleglycerol phosphate. 1-(2-Carboxyphenylamino)-1-deoxy-D-ribulose 5-phosphate <=> Indoleglycerol phosphate + CO2 + H2O (R03508, EC 4.1.1.48). Catalysed by indole-3-glycerol phosphate synthase: CFP65_1762.
5. Indoleglycerol phosphate => L-Tryptophan. L-Serine + Indoleglycerol phosphate <=> L-Tryptophan + D-Glyceraldehyde 3-phosphate + H2O (R02722, EC 4.2.1.20). Catalysed by tryptophan synthase alpha chain: CFP65_1760, CFP65_5714; tryptophan synthase beta chain: CFP65_1761, CFP65_5715; tryptophan synthase beta chain: CFP65_5780.

Lysine biosynthesis, mediated by LysW, 2-aminoadipate => lysine (module M00031, partly present)
1. L-2-Aminoadipate => LysW-gamma-L-alpha-aminoadipate. L-2-Aminoadipate + alpha-Aminoadipate carrier protein LysW + ATP <=> LysW-gamma-L-alpha-aminoadipate + ADP + Orthophosphate (R09775, EC 6.3.2.43). Catalysed by [lysine-biosynthesis-protein LysW]---L-2-aminoadipate ligase: CFP65_3950.
2. LysW-gamma-L-alpha-aminoadipate => LysW-gamma-L-alpha-aminoadipyl 6-phosphate. LysW-gamma-L-alpha-aminoadipate + ATP <=> LysW-gamma-L-alpha-aminoadipyl 6-phosphate + ADP (R09776, EC 2.7.2.17). Catalysed by [amino group carrier protein]-L-2-aminoadipate/L-glutamate 6-kinase: CFP65_3940.
3. LysW-gamma-L-alpha-aminoadipyl 6-phosphate => LysW-gamma-L-alpha-aminoadipate 6-semialdehyde. LysW-gamma-L-alpha-aminoadipyl 6-phosphate + NADPH + H+ <=> LysW-gamma-L-alpha-aminoadipate 6-semialdehyde + NADP+ + Orthophosphate (R09777, EC 1.2.1.103). Catalysed by [amino group carrier protein]-6-phospho-L-2-aminoadipate/5-phospho-L-glutamate reductase: CFP65_3941.
4. LysW-gamma-L-alpha-aminoadipate 6-semialdehyde => LysW-gamma-L-lysine. Reaction R09778.
5. LysW-gamma-L-lysine => L-Lysine. LysW-gamma-L-lysine + H2O <=> L-Lysine + alpha-Aminoadipate carrier protein LysW (R09779, EC 3.5.1.130). Catalysed by [amino group carrier protein]-lysine/ornithine hydrolase: CFP65_3951.

Phenylalanine biosynthesis, chorismate => phenylpyruvate => phenylalanine (module M00024, partly present)
1. Chorismate <=> Prephenate (R01715, EC 5.4.99.5). Catalysed by chorismate mutase: CFP65_2564.
2. Prephenate => Phenylpyruvate. Prephenate <=> Phenylpyruvate + H2O + CO2 (R01373, EC 4.2.1.51). Catalysed by prephenate dehydratase: CFP65_3985.
3. Phenylpyruvate => L-Phenylalanine. L-Phenylalanine + 2-Oxoglutarate <=> Phenylpyruvate + L-Glutamate (R00694, EC 2.6.1.1, 2.6.1.9). Catalysed by aspartate aminotransferase: CFP65_2998; histidinol-phosphate aminotransferase: CFP65_1221, CFP65_1778, CFP65_3473, CFP65_3905, CFP65_5432, CFP65_5548.

Tyrosine biosynthesis, chorismate => HPP => tyrosine (module M00025, partly present)
1. Chorismate => Prephenate. Reaction R01715 (CFP65_2564), as in step 1 of module M00024.
2. Prephenate => 3-(4-Hydroxyphenyl)pyruvate. Prephenate + NAD+ <=> 3-(4-Hydroxyphenyl)pyruvate + CO2 + NADH + H+ (R01728, EC 1.3.1.12). Catalysed by prephenate dehydrogenase: CFP65_5683.
3. 3-(4-Hydroxyphenyl)pyruvate => L-Tyrosine. L-Tyrosine + 2-Oxoglutarate <=> 3-(4-Hydroxyphenyl)pyruvate + L-Glutamate (R00734, EC 2.6.1.1, 2.6.1.9). Catalysed by aspartate aminotransferase: CFP65_2998; histidinol-phosphate aminotransferase: CFP65_1221, CFP65_1778, CFP65_3473, CFP65_3905, CFP65_5432, CFP65_5548.

Ornithine biosynthesis, mediated by LysW, glutamate => ornithine (module M00763, partly present)
1. L-Glutamate => LysW-L-glutamate. Reaction R10929.
2. LysW-L-glutamate => LysW-L-glutamyl 5-phosphate. LysW-L-glutamate + ATP <=> LysW-L-glutamyl 5-phosphate + ADP (R10930, EC 2.7.2.19). Catalysed by [amino group carrier protein]-L-2-aminoadipate/L-glutamate 6-kinase: CFP65_3940.
3. LysW-L-glutamyl 5-phosphate => LysW-L-glutamate 5-semialdehyde. LysW-L-glutamyl 5-phosphate + NADPH + H+ <=> LysW-L-glutamate 5-semialdehyde + NADP+ + Orthophosphate (R10931, EC 1.2.1.106). Catalysed by [amino group carrier protein]-6-phospho-L-2-aminoadipate/5-phospho-L-glutamate reductase: CFP65_3941.
4. LysW-L-glutamate 5-semialdehyde => LysW-L-ornithine. Reaction R10932.
5. LysW-L-ornithine => L-Ornithine. LysW-L-ornithine + H2O <=> L-Ornithine + alpha-Aminoadipate carrier protein LysW (R10933, EC 3.5.1.132). Catalysed by [amino group carrier protein]-lysine/ornithine hydrolase: CFP65_3951.

Isoleucine biosynthesis, pyruvate => 2-oxobutanoate (module M00535, partly present)
1. Pyruvate => (R)-2-Methylmalate. Reaction R07399.
2. (R)-2-Methylmalate => 2-Methylmaleate. (R)-2-Methylmalate <=> 2-Methylmaleate + H2O (R03896, EC 4.2.1.35). Catalysed by 3-isopropylmalate/(R)-2-methylmalate dehydratase large subunit: CFP65_5108; 3-isopropylmalate/(R)-2-methylmalate dehydratase small subunit: CFP65_5109.
3. 2-Methylmaleate => D-erythro-3-Methylmalate. 2-Methylmaleate + H2O <=> D-erythro-3-Methylmalate (R03898, EC 4.2.1.35). Catalysed by 3-isopropylmalate/(R)-2-methylmalate dehydratase large subunit: CFP65_5108; 3-isopropylmalate/(R)-2-methylmalate dehydratase small subunit: CFP65_5109.
4. D-erythro-3-Methylmalate => 2-Oxobutanoate. 2-Oxobutanoate + CO2 + NADH + H+ <=> D-erythro-3-Methylmalate + NAD+ (R00994, EC 1.1.1.85). Catalysed by 3-isopropylmalate dehydrogenase: CFP65_5093.

Formaldehyde assimilation, ribulose monophosphate pathway (module M00345, partly present)
1. D-Ribulose 5-phosphate + Formaldehyde <=> D-arabino-Hex-3-ulose 6-phosphate. Reaction R05338.
2. D-arabino-Hex-3-ulose 6-phosphate <=> D-Fructose 6-phosphate. Reaction R05339.
3. D-Fructose 6-phosphate <=> D-Fructose 1,6-bisphosphate. ATP + D-Fructose 6-phosphate <=> ADP + D-Fructose 1,6-bisphosphate (R00756, EC 2.7.1.11). Catalysed by ATP-dependent phosphofructokinase / diphosphate-dependent phosphofructokinase: CFP65_5122, CFP65_6897.
4. D-Fructose 1,6-bisphosphate <=> D-Glyceraldehyde 3-phosphate. D-Fructose 1,6-bisphosphate <=> Glycerone phosphate + D-Glyceraldehyde 3-phosphate (R01068, EC 4.1.2.13). Catalysed by fructose-bisphosphate aldolase, class II: CFP65_3684, CFP65_7394.

Further reactions
- L-Threonine => 2-Oxobutanoate. L-Threonine <=> 2-Oxobutanoate + Ammonia (R00996, EC 4.3.1.19). Catalysed by threonine dehydratase: CFP65_3044, CFP65_4681, CFP65_5974.
- L-Methionine => S-Adenosyl-L-methionine. Orthophosphate + Diphosphate + S-Adenosyl-L-methionine <=> ATP + L-Methionine + H2O (R00177, EC 2.5.1.6). Catalysed by S-adenosylmethionine synthetase: CFP65_1009, CFP65_4188, CFP65_6018.
- S-Adenosyl-L-homocysteine => S-Ribosyl-L-homocysteine. S-Adenosyl-L-homocysteine + H2O <=> S-Ribosyl-L-homocysteine + Adenine (R00194, EC 3.2.2.9). Catalysed by adenosylhomocysteine nucleosidase: CFP65_5344.
- L-Arogenate => L-Phenylalanine. L-Arogenate <=> L-Phenylalanine + H2O + CO2 (R00691, EC 4.2.1.51). Catalysed by prephenate dehydratase: CFP65_3985.
- O-Acetyl-L-serine + Hydrogen sulfide => L-Cysteine. O-Acetyl-L-serine + Hydrogen sulfide <=> L-Cysteine + Acetate (R00897, EC 2.5.1.47). Catalysed by cysteine synthase: CFP65_4034, CFP65_6692.
- L-Serine + L-Homocysteine => L-Cystathionine. L-Serine + L-Homocysteine <=> L-Cystathionine + H2O (R01290, EC 4.2.1.22). Catalysed by cystathionine beta-synthase: CFP65_4669.
- D-Ribose 5-phosphate => 5-Phospho-alpha-D-ribose 1-diphosphate. ATP + D-Ribose 5-phosphate <=> AMP + 5-Phospho-alpha-D-ribose 1-diphosphate (R01049, EC 2.7.6.1). Catalysed by ribose-phosphate pyrophosphokinase: CFP65_4625.
- L-Aspartate 4-semialdehyde => L-2,4-Diaminobutanoate. L-Glutamate + L-Aspartate 4-semialdehyde <=> 2-Oxoglutarate + L-2,4-Diaminobutanoate (R06977, EC 2.6.1.76). Catalysed by diaminobutyrate-2-oxoglutarate transaminase: CFP65_6203.
- 3-Methyl-2-oxobutanoic acid => alpha-Isopropylmalate. alpha-Isopropylmalate + CoA <=> Acetyl-CoA + 3-Methyl-2-oxobutanoic acid + H2O (R01213, EC 2.3.3.13). Catalysed by 2-isopropylmalate synthase: CFP65_2306, CFP65_5095.
- alpha-Isopropylmalate => (2R,3S)-3-Isopropylmalate. (2R,3S)-3-Isopropylmalate <=> alpha-Isopropylmalate (R10170, EC 4.2.1.33). Catalysed by 3-isopropylmalate/(R)-2-methylmalate dehydratase large subunit: CFP65_5108; 3-isopropylmalate/(R)-2-methylmalate dehydratase small subunit: CFP65_5109.
- (2R,3S)-3-Isopropylmalate => 4-Methyl-2-oxopentanoate. (2R,3S)-3-Isopropylmalate + NAD+ <=> 4-Methyl-2-oxopentanoate + CO2 + NADH + H+ (R10052, EC 1.1.1.85). Catalysed by 3-isopropylmalate dehydrogenase: CFP65_5093.
- L-Aspartate <=> Oxaloacetate. L-Aspartate + 2-Oxoglutarate <=> Oxaloacetate + L-Glutamate (R00355, EC 2.6.1.1). Catalysed by aspartate aminotransferase: CFP65_2998.
- L-Aspartate => L-Alanine. L-Aspartate <=> L-Alanine + CO2 (R00397, EC 4.1.1.12). Catalysed by aspartate 4-decarboxylase: CFP65_6286.
- L-Aspartate => L-Asparagine. ATP + L-Aspartate + L-Glutamine + H2O <=> AMP + Diphosphate + L-Asparagine + L-Glutamate (R00578, EC 6.3.5.4). Catalysed by asparagine synthase (glutamine-hydrolysing): CFP65_0780, CFP65_1606, CFP65_3109, CFP65_4175, CFP65_6475.
- L-Glutamate => L-Glutamine. ATP + L-Glutamate + Ammonia <=> ADP + Orthophosphate + L-Glutamine (R00253, EC 6.3.1.2). Catalysed by glutamine synthetase: CFP65_1983, CFP65_2061, CFP65_5542, CFP65_5586, CFP65_7566.
- L-Glutamine => L-Glutamate. 2 L-Glutamate + NADP+ <=> L-Glutamine + 2-Oxoglutarate + NADPH + H+ (R00114, EC 1.4.1.13). Catalysed by glutamate synthase (NADPH) large chain: CFP65_1752; glutamate synthase (NADPH) small chain: CFP65_1751.
- L-Threonine <=> Glycine. L-Threonine <=> Glycine + Acetaldehyde (R00751, EC 4.1.2.48). Catalysed by threonine aldolase: CFP65_6659.
- Glycine <=> L-Serine. 5,10-Methylenetetrahydrofolate + Glycine + H2O <=> Tetrahydrofolate + L-Serine (R00945, EC 2.1.2.1). Catalysed by glycine hydroxymethyltransferase: CFP65_4966, CFP65_5043.
- L-Serine => Pyruvate. L-Serine <=> Pyruvate + Ammonia (R00220, EC 4.3.1.17, 4.3.1.19). Catalysed by L-serine dehydratase: CFP65_5042; threonine dehydratase: CFP65_3044, CFP65_4681, CFP65_5974.
- 2-Oxoglutarate <=> L-Glutamate. L-Alanine + 2-Oxoglutarate <=> Pyruvate + L-Glutamate (R00258, EC 2.6.1.2). Catalysed by alanine-synthesizing transaminase: CFP65_1574, CFP65_4712.
- (S)-1-Pyrroline-5-carboxylate => L-Proline. L-Proline + NAD+ <=> (S)-1-Pyrroline-5-carboxylate + NADH + H+ (R01248, EC 1.5.1.2). Catalysed by pyrroline-5-carboxylate reductase: CFP65_3161.
- O-Phospho-L-serine => L-Cysteine. O-Phospho-L-serine + Hydrogen sulfide <=> L-Cysteine + Orthophosphate (R07274, EC 2.5.1.47). Catalysed by cysteine synthase: CFP65_4034, CFP65_6692.
- L-Histidinol => L-Histidine. L-Histidinol + 2 NAD+ + H2O <=> L-Histidine + 2 NADH + 2 H+ (R01158, EC 1.1.1.23). Catalysed by histidinol dehydrogenase: CFP65_1779.
- L-Leucine <=> 4-Methyl-2-oxopentanoate. L-Leucine + 2-Oxoglutarate <=> 4-Methyl-2-oxopentanoate + L-Glutamate (R01090, EC 2.6.1.42). Catalysed by branched-chain amino acid aminotransferase: CFP65_1096, CFP65_1608, CFP65_5094.

Modules complete in this genome
- Valine/isoleucine biosynthesis, pyruvate => valine / 2-oxobutanoate => isoleucine (M00019)
- Serine biosynthesis, glycerate-3P => serine (M00020)
- Histidine biosynthesis, PRPP => histidine (M00026)
- Ornithine biosynthesis, glutamate => ornithine (M00028)
- Citrate cycle, first carbon oxidation, oxaloacetate => 2-oxoglutarate (M00010)
- Glycolysis, core module involving three-carbon compounds (M00002)
- PRPP biosynthesis, ribose-5P => PRPP (M00005)
- Pentose phosphate pathway, non-oxidative phase, fructose-6P => ribose-5P (M00007)
- Proline biosynthesis, glutamate => proline (M00015)
- Lysine biosynthesis, succinyl-DAP pathway, aspartate => lysine (M00016)
- Threonine biosynthesis, aspartate => homoserine => threonine (M00018)
- Isoleucine biosynthesis, threonine => 2-oxobutanoate => isoleucine (M00570)
- Leucine biosynthesis, 2-oxoisovalerate => 2-oxoisocaproate (M00432)
- Arginine biosynthesis, ornithine => arginine (M00844)
